Oxidative Phosphorylation in Prochlorococcus marinus subsp. marinus str. CCMP1375
Subsystem of KBase model GCF_000007925.1, a genome-scale metabolic model of Prochlorococcus marinus subsp. marinus str. CCMP1375. It holds 12 reactions and 14 genes.
The model file names no subsystems; reactions are grouped by the subsystem or pathway that their identifiers have in BiGG, VMH, KEGG or MetaCyc, so a group may be only a fragment of its pathway.

1. quinone reductase (rxn08977_c0), EC 1.6.5.2, 1.6.99.6
   NADPH + H+ + Ubiquinone-8 -> NADP + Ubiquinol-8  (cytosol)
   Genes: Pro_0197 and Pro_0323 and Pro_0325 and Pro_0324 and Pro_0182 and Pro_0183

2. succinate dehyrdogenase (rxn10126_c0)
   FADH2 + Ubiquinone-8 -> FAD + H+ + Ubiquinol-8  (cytosol)
   Genes: Pro_0699 and Pro_0700

3. quinone reductase (rxn08976_c0), EC 1.6.5.2, 1.6.5.3
   NADH + H+ + 2-Demethylmenaquinone 8 -> NAD + 2-Demethylmenaquinol 8  (cytosol)
   Genes: Pro_0096

4. NADH dehydrogenase (demethylmenaquinone-8 & 2.8 protons) (rxn10124_c0), EC 1.6.5.3
   NADH [cytosol] + 3.8 H+ [cytosol] + 2-Demethylmenaquinone 8 [cytosol] <-> NAD [cytosol] + 2.8 H+ [extracellular space] + 2-Demethylmenaquinol 8 [cytosol]
   Genes: Pro_0197 and Pro_0323 and Pro_0325 and Pro_0324 and Pro_0182 and Pro_0183

5. NAD(P) transhydrogenase (rxn10125_c0), EC 1.6.1.1
   NADH [cytosol] + NADP [cytosol] + 2 H+ [extracellular space] <-> NAD [cytosol] + NADPH [cytosol] + 2 H+ [cytosol]
   Genes: Pro_1239 and Pro_1240 and Pro_1241

6. lactate oxidation (rxn08792_c0), EC 1.1.2.3
   L-Lactate + Ubiquinone-8 -> Pyruvate + Ubiquinol-8  (cytosol)
   Genes: Pro_1754

7. quinone reductase (rxn08979_c0), EC 1.6.5.2, 1.6.99.6
   NADPH + H+ + 2-Demethylmenaquinone 8 -> NADP + 2-Demethylmenaquinol 8  (cytosol)
   Genes: Pro_0197 and Pro_0323 and Pro_0325 and Pro_0324 and Pro_0182 and Pro_0183

8. NADH dehydrogenase (menaquinone-8 & 0 protons) (rxn08971_c0), EC 1.6.5.3
   NADH + H+ + Menaquinone 8 -> NAD + Menaquinol 8  (cytosol)
   Genes: Pro_0096

9. cytochrome oxidase bd (menaquinol-8: 2 protons) (rxn10806_c0)
   0.5 O2 [cytosol] + 2 H+ [cytosol] + Menaquinol 8 [cytosol] -> H2O [cytosol] + 2 H+ [extracellular space] + Menaquinone 8 [cytosol]
   Genes: Pro_0698

10. NADH dehydrogenase (menaquinone-8 & 2 protons) (rxn10123_c0), EC 1.6.5.3
   NADH [cytosol] + 3 H+ [cytosol] + Menaquinone 8 [cytosol] -> NAD [cytosol] + 2 H+ [extracellular space] + Menaquinol 8 [cytosol]
   Genes: Pro_0197 and Pro_0323 and Pro_0325 and Pro_0324 and Pro_0182 and Pro_0183

11. NADPH Quinone Reductase (Menaquinone-8) (rxn08978_c0), EC 1.6.99.6
   NADPH + H+ + Menaquinone 8 -> NADP + Menaquinol 8  (cytosol)
   Genes: Pro_0197 and Pro_0323 and Pro_0325 and Pro_0324 and Pro_0182 and Pro_0183

12. L-Lactate dehydrogenase (menaquinone) (rxn08793_c0), EC 1.1.2.3
   L-Lactate + Menaquinone 8 -> Pyruvate + Menaquinol 8  (cytosol)
   Genes: Pro_1754

Genes: Pro_0197, Pro_0323, Pro_0325, Pro_0324, Pro_0182, Pro_0183, Pro_0699, Pro_0700, Pro_0096, Pro_1239, Pro_1240, Pro_1241, Pro_1754, Pro_0698